Pathway: Metabolic pathways - Sander vitreus (walleye) (part 5 of 7)
KEGG pathway svit01100
Organism: Sander vitreus (walleye) (Eukaryotes > Animals > Fishes > other Teleostei)
Derived from the reference map by orthology, which does not show that the pathway is active here.
Only part of this genome's gene assignments is listed here.

Further reactions
- 3',5'-Cyclic GMP <=> GMP. 3',5'-Cyclic GMP + H2O <=> GMP (R01234, EC 3.1.4.17, 3.1.4.35). Catalysed by dual 3',5'-cyclic-AMP and -GMP phosphodiesterase 11: pde11al (144518983), pde11a (144525265); calcium/calmodulin-dependent 3',5'-cyclic nucleotide phosphodiesterase: 144517058, pde1cb (144526829); rod cGMP-specific 3',5'-cyclic phosphodiesterase subunit beta: 144531696; cone cGMP-specific 3',5'-cyclic phosphodiesterase subunit alpha': 144532817; retinal rod rhodopsin-sensitive cGMP 3',5'-cyclic phosphodiesterase subunit gamma: pde6gb (144536372); high affinity cGMP-specific 3',5'-cyclic phosphodiesterase 9: 144513072, pde9ac (144514054), pde9aa (144525710), 144525793; cGMP-specific 3',5'-cyclic phosphodiesterase: pde5ab (144534164); cGMP-dependent 3',5'-cyclic phosphodiesterase: pde2a (144515497); cAMP and cAMP-inhibited cGMP 3',5'-cyclic phosphodiesterase 10: pde10a (144532598).
- Guanine <=> GMP. GMP + Diphosphate <=> Guanine + 5-Phospho-alpha-D-ribose 1-diphosphate (R01229, EC 2.4.2.8). Catalysed by hypoxanthine phosphoribosyltransferase: hprt1l (144522032), hprt1 (144524729).
- Xanthine <=> Xanthosine 5'-phosphate. Xanthosine 5'-phosphate + Diphosphate <=> Xanthine + 5-Phospho-alpha-D-ribose 1-diphosphate (R02142, EC 2.4.2.8). Catalysed by hypoxanthine phosphoribosyltransferase: hprt1l, hprt1.
- Xanthosine 5'-phosphate <=> Xanthosine. Xanthosine 5'-phosphate + H2O <=> Xanthosine + Orthophosphate (R02719, EC 3.1.3.5). Catalysed by 5'-nucleotidase: nt5c1aa, 144531364, nt5c2a, 144533410, nt5c2b, 144535603, nt5m.
- Deoxyguanosine <=> dGMP. ATP + Deoxyguanosine <=> ADP + dGMP (R01967, EC 2.7.1.113). Catalysed by deoxycitidine/deoxyadenosine/deoxyguanosine kinase: dck (144531734).
- Deoxyguanosine <=> dGMP. dGMP + H2O <=> Deoxyguanosine + Orthophosphate (R01968, EC 3.1.3.5, 3.1.3.89). Catalysed by 5'-nucleotidase: nt5c1aa, 144531364, nt5c2a, 144533410, nt5c2b, 144535603, nt5m; 5'-deoxynucleotidase: hddc2 (144532985).
- Dihydrofolate <=> Folate. Dihydrofolate + NAD+ <=> Folate + NADH + H+ (R02235, EC 1.5.1.3). Catalysed by dihydrofolate reductase: dhfr.
- Folate <=> Tetrahydrofolate. Tetrahydrofolate + 2 NAD+ <=> Folate + 2 NADH + 2 H+ (R00937, EC 1.5.1.3). Catalysed by dihydrofolate reductase: dhfr.
- Tetrahydrofolate <=> 10-Formyltetrahydrofolate. 10-Formyltetrahydrofolate + NADP+ + H2O <=> Tetrahydrofolate + CO2 + NADPH + H+ (R00941, EC 1.5.1.6). Catalysed by formyltetrahydrofolate dehydrogenase: aldh1l2 (144512056), aldh1l1 (144517320).
- 5,10-Methylenetetrahydrofolate <=> 5-Methyltetrahydrofolate. 5-Methyltetrahydrofolate + NADP+ <=> 5,10-Methylenetetrahydrofolate + NADPH + H+ (R01224, EC 1.5.1.53). Catalysed by methylenetetrahydrofolate reductase (NADPH): mthfr (144520442).
- Tetrahydrofolate <=> 5,10-Methenyltetrahydrofolate. 5'-Phosphoribosylglycinamide + 5,10-Methenyltetrahydrofolate + H2O <=> 5'-Phosphoribosyl-N-formylglycinamide + Tetrahydrofolate (R04326, EC 2.1.2.2). Catalysed by phosphoribosylamine--glycine ligase / phosphoribosylglycinamide formyltransferase / phosphoribosylformylglycinamidine cyclo-ligase: gart.
- Folate <=> Tetrahydrofolate. Tetrahydrofolate + 2 NADP+ <=> Folate + 2 NADPH + 2 H+ (R00940, EC 1.5.1.3). Catalysed by dihydrofolate reductase: dhfr.
- Dihydrofolate <=> Folate. Dihydrofolate + NADP+ <=> Folate + NADPH + H+ (R02236, EC 1.5.1.3). Catalysed by dihydrofolate reductase: dhfr.
- L-Methionine <=> 4-Methylthio-2-oxobutanoic acid. L-Methionine + H2O + Oxygen <=> 4-Methylthio-2-oxobutanoic acid + Ammonia + Hydrogen peroxide (R00648, EC 1.4.3.2). Catalysed by L-amino-acid oxidase: il4i1.
- AMP <=> Adenine. AMP + Diphosphate <=> Adenine + 5-Phospho-alpha-D-ribose 1-diphosphate (R00190, EC 2.4.2.7). Catalysed by adenine phosphoribosyltransferase: aprt (144532011).
- P1,P4-Bis(5'-adenosyl)tetraphosphate <=> ATP. P1,P4-Bis(5'-adenosyl)tetraphosphate + H2O <=> ATP + AMP (R00184, EC 3.6.1.17). Catalysed by bis(5'-nucleosidyl)-tetraphosphatase: nudt2 (144516586).
- ATP <=> AMP. ATP + H2O <=> AMP + Diphosphate (R00087, EC 3.6.1.9). Catalysed by ectonucleotide pyrophosphatase/phosphodiesterase family member 1/3: 144529255.
- ATP <=> 3',5'-Cyclic AMP. ATP <=> 3',5'-Cyclic AMP + Diphosphate (R00089, EC 4.6.1.1). Catalysed by adenylate cyclase 1: adcy1a, 144526380; adenylate cyclase 2: adcy2a, adcy2b; adenylate cyclase 3: adcy3a, 144533086; adenylate cyclase 5: adcy5; adenylate cyclase 7: adcy7; adenylate cyclase 8: adcy8, 144532993; adenylate cyclase 9: adcy9b, adcy9a.
- 3',5'-Cyclic AMP <=> AMP. 3',5'-Cyclic AMP + H2O <=> AMP (R00191, EC 3.1.4.17, 3.1.4.53). Catalysed by cAMP-specific phosphodiesterase 4: pde4d (144518330), pde4ba (144523177), pde4cb (144523248), pde4ca (144526199), 144526847, pde4a (144529997), 144531023; dual 3',5'-cyclic-AMP and -GMP phosphodiesterase 11: pde11al, pde11a; calcium/calmodulin-dependent 3',5'-cyclic nucleotide phosphodiesterase: 144517058, pde1cb; cGMP-dependent 3',5'-cyclic phosphodiesterase: pde2a; high affinity cAMP-specific 3',5'-cyclic phosphodiesterase 7: 144533316, pde7a (144536842); high affinity cAMP-specific and IBMX-insensitive 3',5'-cyclic phosphodiesterase 8: pde8a (144512969), pde8b (144531156); cAMP and cAMP-inhibited cGMP 3',5'-cyclic phosphodiesterase 10: pde10a.
- dATP <=> dADP. dATP + Pyruvate <=> dADP + Phosphoenolpyruvate (R01138, EC 2.7.1.40). Catalysed by pyruvate kinase: pkma, 144521538.
- dAMP <=> Deoxyadenosine. dAMP + H2O <=> Deoxyadenosine + Orthophosphate (R02088, EC 3.1.3.5, 3.1.3.89). Catalysed by 5'-nucleotidase: nt5c1aa, 144531364, nt5c2a, 144533410, nt5c2b, 144535603, nt5m; 5'-deoxynucleotidase: hddc2.
- dAMP <=> Deoxyadenosine. ATP + Deoxyadenosine <=> ADP + dAMP (R02089, EC 2.7.1.76). Catalysed by deoxycitidine/deoxyadenosine/deoxyguanosine kinase: dck.
- Sulfite <=> Sulfate. Sulfite + Oxygen + H2O <=> Sulfate + Hydrogen peroxide (R00533, EC 1.8.3.1). Catalysed by sulfite oxidase: suox (144516735).
- Hydrogen sulfide <=> S-Sulfanylglutathione. Hydrogen sulfide + Glutathione + Quinone <=> S-Sulfanylglutathione + Hydroquinone (R11929, EC 1.8.5.8). Catalysed by eukaryotic sulfide quinone oxidoreductase: sqor (144522282).
- Cob(I)yrinate a,c diamide <=> Adenosyl cobyrinate a,c diamide. Cob(I)yrinate a,c diamide + ATP <=> Adenosyl cobyrinate a,c diamide + Triphosphate (R05220, EC 2.5.1.17). Catalysed by cob(I)alamin adenosyltransferase: mmab.
- 1-(5'-Phosphoribosyl)-5-amino-4-imidazolecarboxamide <=> 5-Amino-4-imidazolecarboxyamide. 1-(5'-Phosphoribosyl)-5-amino-4-imidazolecarboxamide + Diphosphate <=> 5-Amino-4-imidazolecarboxyamide + 5-Phospho-alpha-D-ribose 1-diphosphate (R04378, EC 2.4.2.7). Catalysed by adenine phosphoribosyltransferase: aprt.
- IMP <=> Hypoxanthine. IMP + Diphosphate <=> Hypoxanthine + 5-Phospho-alpha-D-ribose 1-diphosphate (R01132, EC 2.4.2.8). Catalysed by hypoxanthine phosphoribosyltransferase: hprt1l, hprt1.
- IMP <=> GMP. IMP + Ammonia + NADP+ <=> GMP + NADPH + H+ (R01134, EC 1.7.1.7). Catalysed by GMP reductase: gmpr (144529296), gmpr2 (144533986).
- 3-Methyl-2-oxobutanoic acid <=> [Dihydrolipoyllysine-residue (2-methylpropanoyl)transferase] S-(2-methylpropanoyl)dihydrolipoyllysine. 3-Methyl-2-oxobutanoic acid + Enzyme N6-(lipoyl)lysine <=> [Dihydrolipoyllysine-residue (2-methylpropanoyl)transferase] S-(2-methylpropanoyl)dihydrolipoyllysine + CO2 (R01701, EC 1.2.4.4). Catalysed by 2-oxoisovalerate dehydrogenase E1 component subunit alpha: bckdha.
- 2-Oxobutanoate <=> 2-(alpha-Hydroxypropyl)thiamine diphosphate. 2-Oxobutanoate + Thiamin diphosphate <=> 2-(alpha-Hydroxypropyl)thiamine diphosphate + CO2 (R10996, EC 1.2.4.4). Catalysed by 2-oxoisovalerate dehydrogenase E1 component subunit alpha: bckdha.
- 2-(alpha-Hydroxypropyl)thiamine diphosphate <=> Enzyme N6-(S-propyldihydrolipoyl)lysine. 2-(alpha-Hydroxypropyl)thiamine diphosphate + Enzyme N6-(lipoyl)lysine <=> Enzyme N6-(S-propyldihydrolipoyl)lysine + Thiamin diphosphate (R10997, EC 1.2.4.4). Catalysed by 2-oxoisovalerate dehydrogenase E1 component subunit alpha: bckdha.
- (S)-3-Methyl-2-oxopentanoic acid <=> [Dihydrolipoyllysine-residue (2-methylpropanoyl)transferase] S-(2-methylbutanoyl)dihydrolipoyllysine. (S)-3-Methyl-2-oxopentanoic acid + Enzyme N6-(lipoyl)lysine <=> [Dihydrolipoyllysine-residue (2-methylpropanoyl)transferase] S-(2-methylbutanoyl)dihydrolipoyllysine + CO2 (R04225, EC 1.2.4.4). Catalysed by 2-oxoisovalerate dehydrogenase E1 component subunit alpha: bckdha.
- (S)-2-Methylbutanoyl-CoA <=> [Dihydrolipoyllysine-residue (2-methylpropanoyl)transferase] S-(2-methylbutanoyl)dihydrolipoyllysine. (S)-2-Methylbutanoyl-CoA + Enzyme N6-(dihydrolipoyl)lysine <=> CoA + [Dihydrolipoyllysine-residue (2-methylpropanoyl)transferase] S-(2-methylbutanoyl)dihydrolipoyllysine (R03174, EC 2.3.1.168). Catalysed by 2-oxoisovalerate dehydrogenase E2 component (dihydrolipoyl transacylase): dbt.
- D-Fructose 1-phosphate <=> Glycerone phosphate. D-Fructose 1-phosphate <=> Glycerone phosphate + D-Glyceraldehyde (R02568, EC 4.1.2.13). Catalysed by fructose-bisphosphate aldolase, class I: 144514195, aldob, aldocb, 144530616, aldoab.
- alpha-D-Glucose <=> beta-D-Glucose (R01602, EC 5.1.3.3). Catalysed by aldose 1-epimerase: galm.
- beta-D-Glucose <=> beta-D-Glucose 6-phosphate. ATP + beta-D-Glucose <=> ADP + beta-D-Glucose 6-phosphate (R01600, EC 2.7.1.2). Catalysed by glucokinase: gck.
- alpha-D-Glucose 6-phosphate <=> alpha-D-Glucose. alpha-D-Glucose 6-phosphate + H2O <=> alpha-D-Glucose + Orthophosphate (R01788, EC 3.1.3.9). Catalysed by glucose-6-phosphatase: g6pc1a.2 (144536226), g6pc1a.1 (144536228), g6pc3 (144536285).
- (Man)1 (Ser/Thr)1 <=> (GlcNAc)1 (Man)1 (Ser/Thr)1. UDP-N-acetyl-D-glucosamine + G13027 <=> UDP + G13026 (R07619, EC 2.4.1.-). Catalysed by beta-1,2-N-acetylglucosaminyltransferase: pomgnt1 (144523028).
- CTP <=> CMP. CTP + H2O <=> CMP + Diphosphate (R00515, EC 3.6.1.9). Catalysed by ectonucleotide pyrophosphatase/phosphodiesterase family member 1/3: 144529255.
- CMP <=> Cytidine. CMP + H2O <=> Cytidine + Orthophosphate (R00511, EC 3.1.3.5). Catalysed by 5'-nucleotidase: nt5c1aa, 144531364, nt5c2a, 144533410, nt5c2b, 144535603, nt5m.
- Uracil <=> Pseudouridine 5'-phosphate. Uracil + D-Ribose 5-phosphate <=> Pseudouridine 5'-phosphate + H2O (R01055, EC 4.2.1.70). Catalysed by pseudouridylate synthase / pseudouridine kinase: 144521555.
- CMP <=> Cytidine. ATP + Cytidine <=> ADP + CMP (R00513, EC 2.7.1.48). Catalysed by uridine kinase: uckl1b (144521012), uckl1a (144521201), uck2a (144523700), uck2b (144526838), uck1 (144531551), 144533350.
- CMP <=> Cytidine. UTP + Cytidine <=> UDP + CMP (R00516). Catalysed by uridine kinase: uckl1b, uckl1a, uck2a, uck2b, uck1, 144533350.
- CMP <=> Cytidine. GTP + Cytidine <=> GDP + CMP (R00517, EC 2.7.1.48). Catalysed by uridine kinase: uckl1b, uckl1a, uck2a, uck2b, uck1, 144533350.
- CMP <=> Cytidine. dATP + Cytidine <=> dADP + CMP (R01548). Catalysed by uridine kinase: uckl1b, uckl1a, uck2a, uck2b, uck1, 144533350.
- CMP <=> Cytidine. dGTP + Cytidine <=> dGDP + CMP (R02091). Catalysed by uridine kinase: uckl1b, uckl1a, uck2a, uck2b, uck1, 144533350.
- CMP <=> Cytidine. dCTP + Cytidine <=> dCDP + CMP (R02371). Catalysed by uridine kinase: uckl1b, uckl1a, uck2a, uck2b, uck1, 144533350.
- CMP <=> Cytidine. dUTP + Cytidine <=> dUDP + CMP (R02372). Catalysed by uridine kinase: uckl1b, uckl1a, uck2a, uck2b, uck1, 144533350.
- CDP <=> CMP. ATP + CMP <=> ADP + CDP (R00512, EC 2.7.4.14). Catalysed by UMP-CMP kinase: cmpk1.
- dUDP <=> dUMP. ATP + dUMP <=> ADP + dUDP (R02098, EC 2.7.4.9). Catalysed by dTMP kinase: dtymk.
- D-Proline <=> 1-Pyrroline-2-carboxylate. D-Proline + Oxygen <=> 1-Pyrroline-2-carboxylate + Hydrogen peroxide (R02894, EC 1.4.3.3). Catalysed by D-amino-acid oxidase: 144518209.
- Cadaverine <=> 5-Aminopentanal. Cadaverine + H2O + Oxygen <=> 5-Aminopentanal + Ammonia + Hydrogen peroxide (R06740, EC 1.4.3.21). Catalysed by primary-amine oxidase: aoc2 (144529544).
- (S)-2,3,4,5-Tetrahydropyridine-2-carboxylate <=> L-Pipecolate. L-Pipecolate + Oxygen <=> (S)-2,3,4,5-Tetrahydropyridine-2-carboxylate + Hydrogen peroxide (R02204, EC 1.5.3.7). Catalysed by sarcosine oxidase / L-pipecolate oxidase: pipox.
- D-Serine <=> Pyruvate. D-Serine <=> Pyruvate + Ammonia (R00221, EC 4.3.1.18). Catalysed by D-serine ammonia-lyase: 144526278.
- L-Serine <=> L-Cysteine. L-Serine + Hydrogen sulfide <=> L-Cysteine + H2O (R00891, EC 4.2.1.22). Catalysed by cystathionine beta-synthase: 144512759, cbsb.
- Chitin <=> N-Acetyl-D-glucosamine. Chitin + H2O <=> N-Acetyl-D-glucosamine + Chitin (R01206, EC 3.2.1.14). Catalysed by chitinase: 144516344.
- Chitin <=> Chitobiose. Chitin + H2O <=> Chitobiose + Chitin (R02334, EC 3.2.1.14). Catalysed by chitinase: 144516344.
- Uroporphyrinogen I <=> Coproporphyrinogen I. Uroporphyrinogen I <=> Coproporphyrinogen I + 4 CO2 (R04972, EC 4.1.1.37). Catalysed by uroporphyrinogen decarboxylase: urod.
- Heme <=> Biliverdin. Heme + 3 [Reduced NADPH---hemoprotein reductase] + 3 Oxygen <=> Biliverdin + CO + Fe2+ + 3 [Oxidized NADPH---hemoprotein reductase] + 3 H2O (R00311, EC 1.14.14.18). Catalysed by heme oxygenase 1: hmox1b (144537374).
- alpha-D-Ribose 1-phosphate <=> D-Ribose 5-phosphate (R01057, EC 5.4.2.2). Catalysed by phosphoglucomutase: pgm1, 144526444.
- UMP <=> UTP. UTP + H2O <=> UMP + Diphosphate (R00662, EC 3.6.1.9). Catalysed by ectonucleotide pyrophosphatase/phosphodiesterase family member 1/3: 144529255.
- UMP <=> Uridine. UMP + H2O <=> Uridine + Orthophosphate (R00963, EC 3.1.3.5). Catalysed by 5'-nucleotidase: nt5c1aa, 144531364, nt5c2a, 144533410, nt5c2b, 144535603, nt5m.
- UMP <=> Uridine. UTP + Uridine <=> UDP + UMP (R00967). Catalysed by uridine kinase: uckl1b, uckl1a, uck2a, uck2b, uck1, 144533350.
- UMP <=> Uridine. GTP + Uridine <=> GDP + UMP (R00968, EC 2.7.1.48). Catalysed by uridine kinase: uckl1b, uckl1a, uck2a, uck2b, uck1, 144533350.
- UMP <=> Uridine. ITP + Uridine <=> IDP + UMP (R00970). Catalysed by uridine kinase: uckl1b, uckl1a, uck2a, uck2b, uck1, 144533350.
- UMP <=> Uridine. dGTP + Uridine <=> dGDP + UMP (R01880). Catalysed by uridine kinase: uckl1b, uckl1a, uck2a, uck2b, uck1, 144533350.
- UMP <=> Uridine. dTTP + Uridine <=> dTDP + UMP (R02097). Catalysed by uridine kinase: uckl1b, uckl1a, uck2a, uck2b, uck1, 144533350.
- UMP <=> Uridine. dCTP + Uridine <=> dCDP + UMP (R02327). Catalysed by uridine kinase: uckl1b, uckl1a, uck2a, uck2b, uck1, 144533350.
- UMP <=> Uridine. dUTP + Uridine <=> dUDP + UMP (R02332). Catalysed by uridine kinase: uckl1b, uckl1a, uck2a, uck2b, uck1, 144533350.
- Riboflavin <=> FMN. FMN + H2O <=> Riboflavin + Orthophosphate (R00548, EC 3.1.3.2). Catalysed by tartrate-resistant acid phosphatase type 5: acp5a (144526781).
- FAD <=> FMN. FAD + H2O <=> AMP + FMN (R00160, EC 3.6.1.9). Catalysed by ectonucleotide pyrophosphatase/phosphodiesterase family member 1/3: 144529255.
- Thiamin diphosphate <=> Thiamin triphosphate. Thiamin triphosphate + H2O <=> Thiamin diphosphate + Orthophosphate (R00618, EC 3.6.1.28). Catalysed by thiamine-triphosphatase: thtpa (144537411).
- 1-Phosphatidyl-D-myo-inositol <=> Inositol 1-phosphate. 1-Phosphatidyl-D-myo-inositol + H2O <=> Inositol 1-phosphate + 1,2-Diacyl-sn-glycerol (R03332, EC 3.1.4.11). Catalysed by phosphatidylinositol phospholipase C, gamma-1: plcg1, 144523041; phosphatidylinositol phospholipase C, beta: plcb1, plcb4b, plcb1l, plcb3; phosphatidylinositol phospholipase C, gamma-2: plcg2.
- Inositol 1-phosphate <=> myo-Inositol. Inositol 1-phosphate + H2O <=> myo-Inositol + Orthophosphate (R01185, EC 3.1.3.25). Catalysed by myo-inositol-1(or 4)-monophosphatase: 144537183.
- myo-Inositol + CDP-diacylglycerol <=> 1-Phosphatidyl-D-myo-inositol. CDP-diacylglycerol + myo-Inositol <=> CMP + 1-Phosphatidyl-D-myo-inositol (R01802, EC 2.7.8.11). Catalysed by CDP-diacylglycerol--inositol 3-phosphatidyltransferase: cdipt (144529752).
- 1-Phosphatidyl-D-myo-inositol <=> 1-Phosphatidyl-1D-myo-inositol 3-phosphate. ATP + 1-Phosphatidyl-D-myo-inositol <=> ADP + 1-Phosphatidyl-1D-myo-inositol 3-phosphate (R03362, EC 2.7.1.137, 2.7.1.154). Catalysed by phosphatidylinositol 3-kinase: pik3c3 (144534231); phosphatidylinositol-4-phosphate 3-kinase: pik3c2b (144517408), pik3c2a (144521912).
- 1-Phosphatidyl-D-myo-inositol <=> 1-Phosphatidyl-1D-myo-inositol 3-phosphate. 1-Phosphatidyl-1D-myo-inositol 3-phosphate + H2O <=> 1-Phosphatidyl-D-myo-inositol + Orthophosphate (R03363, EC 3.1.3.64, 3.1.3.67). Catalysed by myotubularin: mtm1 (144534438); phosphatidylinositol-3,4,5-trisphosphate 3-phosphatase and dual-specificity protein phosphatase PTEN: 144532191, ptenb (144536386).
- 1-Phosphatidyl-D-myo-inositol <=> 1-Phosphatidyl-1D-myo-inositol 4-phosphate. 1-Phosphatidyl-1D-myo-inositol 4-phosphate + H2O <=> 1-Phosphatidyl-D-myo-inositol + Orthophosphate (R11680, EC 3.1.3.-). Catalysed by phosphatidylinositol 4-phosphatase: sacm1lb (144520035), sacm1la (144528600); phosphatidylinositol 4-phosphatase: inpp5f (144532106).
- 1-Phosphatidyl-1D-myo-inositol 4-phosphate <=> 1-Phosphatidyl-D-myo-inositol 4,5-bisphosphate. 1-Phosphatidyl-D-myo-inositol 4,5-bisphosphate + H2O <=> 1-Phosphatidyl-1D-myo-inositol 4-phosphate + Orthophosphate (R04404, EC 3.1.3.36). Catalysed by inositol polyphosphate 5-phosphatase INPP5B/F: inpp5b (144519364), ocrl (144524201); inositol polyphosphate 5-phosphatase INPP5E: inpp5e (144518544); synaptojanin: synj1 (144528092).
- 1-Phosphatidyl-1D-myo-inositol 4-phosphate <=> 1-Phosphatidyl-1D-myo-inositol 3,4-bisphosphate. ATP + 1-Phosphatidyl-1D-myo-inositol 4-phosphate <=> ADP + 1-Phosphatidyl-1D-myo-inositol 3,4-bisphosphate (R05795, EC 2.7.1.154). Catalysed by phosphatidylinositol-4-phosphate 3-kinase: pik3c2b, pik3c2a.
- 1-Phosphatidyl-1D-myo-inositol 3,4-bisphosphate <=> 1-Phosphatidyl-1D-myo-inositol 3-phosphate. 1-Phosphatidyl-1D-myo-inositol 3,4-bisphosphate + H2O <=> 1-Phosphatidyl-1D-myo-inositol 3-phosphate + Orthophosphate (R07299, EC 3.1.3.66). Catalysed by inositol polyphosphate-4-phosphatase: 144512985, inpp4aa, inpp4b.
- (GlcN)1 (Ino(acyl)-P)1 (Man)4 (EtN)1 (P)1 <=> (GlcN)1 (Ino(acyl)-P)1 (Man)4 (EtN)2 (P)2. Phosphatidylethanolamine + G00140 <=> 1,2-Diacyl-sn-glycerol + G00141 (R05923, EC 2.7.-.-). Catalysed by GPI ethanolamine phosphate transferase 2/3 subunit F: pigf.
- (GlcN)1 (Ino(acyl)-P)1 (Man)4 (EtN)2 (P)2 <=> (GlcN)1 (Ino(acyl)-P)1 (Man)4 (EtN)3 (P)3. Phosphatidylethanolamine + G00141 <=> 1,2-Diacyl-sn-glycerol + G00151 (R05924, EC 2.7.-.-). Catalysed by GPI ethanolamine phosphate transferase 2/3 subunit F: pigf; ethanolamine phosphate transferase 2 subunit G: pigg.
- UDP-glucose <=> D-Glucose 1-phosphate. UDP-glucose + H2O <=> UMP + D-Glucose 1-phosphate (R00287, EC 3.6.1.9). Catalysed by ectonucleotide pyrophosphatase/phosphodiesterase family member 1/3: 144529255.
- Sucrose <=> D-Glucose + D-Fructose. Sucrose + H2O <=> D-Fructose + D-Glucose (R00801, EC 3.2.1.20). Catalysed by lysosomal alpha-glucosidase: gaa2 (144533944); neutral alpha-glucosidase C: ganc (144535161).
- D-Glucose 1-phosphate <=> alpha-D-Glucose 1,6-bisphosphate. 3-Phospho-D-glyceroyl phosphate + D-Glucose 1-phosphate <=> 3-Phospho-D-glycerate + alpha-D-Glucose 1,6-bisphosphate (R01660, EC 2.7.1.106). Catalysed by glucose-1,6-bisphosphate synthase: pgm2l1 (144515995).
- alpha,alpha-Trehalose <=> D-Glucose. alpha,alpha-Trehalose + H2O <=> 2 D-Glucose (R00010, EC 3.2.1.28). Catalysed by alpha,alpha-trehalase: treh (144515240).
- D-Glucuronolactone <=> D-Glucarate. D-Glucuronolactone + NAD+ + 2 H2O <=> D-Glucarate + NADH + H+ (R02957, EC 1.2.1.3). Catalysed by aldehyde dehydrogenase family 9 member A1: aldh9a1b, 144527061.
- L-Arabitol <=> L-Arabinose. L-Arabitol + NAD+ <=> L-Arabinose + NADH + H+ (R01758, EC 1.1.1.21). Catalysed by aldehyde reductase: 144537735.
- L-Arabitol <=> L-Arabinose. L-Arabitol + NADP+ <=> L-Arabinose + NADPH + H+ (R01759, EC 1.1.1.21). Catalysed by aldehyde reductase: 144537735.
- (GlcNAc)3 (Man)3 (Asn)1 <=> (GlcNAc)3 (LFuc)1 (Man)3 (Asn)1. GDP-L-fucose + G00014 <=> GDP + G10770 (R09319, EC 2.4.1.68). Catalysed by glycoprotein 6-alpha-L-fucosyltransferase: fut8b.
- Indole-3-acetaldehyde <=> Indole-3-acetate. Indole-3-acetaldehyde + NAD+ + H2O <=> Indole-3-acetate + NADH + H+ (R02678, EC 1.2.1.3). Catalysed by aldehyde dehydrogenase family 9 member A1: aldh9a1b, 144527061.
- L-Tryptophan <=> Indolepyruvate. L-Tryptophan + H2O + Oxygen <=> Indolepyruvate + Ammonia + Hydrogen peroxide (R00677, EC 1.4.3.2). Catalysed by L-amino-acid oxidase: il4i1.
- 3,4-Dihydroxyphenylacetaldehyde <=> 3,4-Dihydroxyphenylacetate. 3,4-Dihydroxyphenylacetaldehyde + NAD+ + H2O <=> 3,4-Dihydroxyphenylacetate + NADH + H+ (R03300, EC 1.2.1.5). Catalysed by aldehyde dehydrogenase (NAD(P)+): aldh3b4.
- 3,4-Dihydroxyphenylacetaldehyde <=> 3,4-Dihydroxyphenylacetate. 3,4-Dihydroxyphenylacetaldehyde + NADP+ + H2O <=> 3,4-Dihydroxyphenylacetate + NADPH + H+ (R03302, EC 1.2.1.5). Catalysed by aldehyde dehydrogenase (NAD(P)+): aldh3b4.
- L-Kynurenine <=> 4-(2-Aminophenyl)-2,4-dioxobutanoate. L-Kynurenine + 2-Oxoglutarate <=> 4-(2-Aminophenyl)-2,4-dioxobutanoate + L-Glutamate (R01956, EC 2.6.1.7). Catalysed by kynurenine---oxoglutarate transaminase / cysteine-S-conjugate beta-lyase / glutamine---phenylpyruvate transaminase: 144523678, kyat1; kynurenine/2-aminoadipate aminotransferase: aadat.
- 3-Hydroxyanthranilate <=> Cinnavalininate. 2 3-Hydroxyanthranilate + 4 Oxygen <=> Cinnavalininate + 2 Superoxide + 2 Hydrogen peroxide + 2 H+ (R02670, EC 1.11.1.6). Catalysed by catalase: cat.
- Nicotinate D-ribonucleotide <=> Nicotinate. Nicotinate D-ribonucleotide + Diphosphate + ADP + Orthophosphate <=> Nicotinate + 5-Phospho-alpha-D-ribose 1-diphosphate + ATP + H2O + H+ (R01724, EC 6.3.4.21). Catalysed by nicotinate phosphoribosyltransferase: naprt (144523042).
- 1-Methylnicotinamide <=> N1-Methyl-4-pyridone-5-carboxamide. 1-Methylnicotinamide + Oxygen + H2O <=> N1-Methyl-4-pyridone-5-carboxamide + Hydrogen peroxide + H+ (R04085, EC 1.2.3.1). Catalysed by aldehyde oxidase: aox6.
- 1-Methylnicotinamide <=> N1-Methyl-2-pyridone-5-carboxamide. 1-Methylnicotinamide + Oxygen + H2O <=> N1-Methyl-2-pyridone-5-carboxamide + Hydrogen peroxide + H+ (R08408, EC 1.2.3.1). Catalysed by aldehyde oxidase: aox6.
- Nicotinate D-ribonucleotide <=> Deamino-NAD+. Deamino-NAD+ + H2O <=> AMP + Nicotinate D-ribonucleotide (R03004, EC 3.6.1.22, 3.6.1.9). Catalysed by ectonucleotide pyrophosphatase/phosphodiesterase family member 1/3: 144529255; NAD+ diphosphatase: nudt12 (144518675).
- Nicotinate D-ribonucleotide <=> Nicotinate D-ribonucleoside. Nicotinate D-ribonucleotide + H2O <=> Nicotinate D-ribonucleoside + Orthophosphate (R03346, EC 3.1.3.5). Catalysed by 5'-nucleotidase: nt5c1aa, 144531364, nt5c2a, 144533410, nt5c2b, 144535603, nt5m.
- NAD+ <=> NADP+. ATP + NAD+ <=> ADP + NADP+ (R00104, EC 2.7.1.23). Catalysed by NAD+ kinase: nadka (144520637), nadkb (144526607).
- NAD+ <=> Nicotinamide. NAD+ + Histone N6-acetyl-L-lysine + H2O <=> Nicotinamide + Histone-L-lysine + O-Acetyl-ADP-ribose + H+ (R10633, EC 2.3.1.286). Catalysed by NAD-dependent protein deacetylase sirtuin 3: sirt3 (144520810), 144522000; NAD-dependent protein deacetylase sirtuin 5: sirt5 (144523053), 144526611.
- NAD+ <=> Nicotinamide. NAD+ + Protein N6-acetyl-L-lysine + H2O <=> Nicotinamide + Protein lysine + O-Acetyl-ADP-ribose + H+ (R10634, EC 2.3.1.286). Catalysed by NAD-dependent protein deacetylase sirtuin 3: sirt3, 144522000; NAD-dependent protein deacetylase sirtuin 5: sirt5, 144526611.
- NAD+ <=> NADP+. NADPH + NAD+ + H+ <=> NADP+ + NADH + H+ (R13176, EC 7.1.1.1). Catalysed by proton-translocating NAD(P)+ transhydrogenase: nnt (144531066), nnt2 (144535661).
- dGDP <=> dGTP. dGTP + Pyruvate <=> dGDP + Phosphoenolpyruvate (R01858, EC 2.7.1.40). Catalysed by pyruvate kinase: pkma, 144521538.
- dCDP <=> dCMP. ATP + dCMP <=> ADP + dCDP (R01665, EC 2.7.4.14). Catalysed by UMP-CMP kinase: cmpk1.
- Links Enzyme N6-(lipoyl)lysine + 4-Methyl-2-oxopentanoate and [Dihydrolipoyllysine-residue (2-methylpropanoyl)transferase] S-(3-methylbutanoyl)dihydrolipoyllysine. 4-Methyl-2-oxopentanoate + Enzyme N6-(lipoyl)lysine <=> [Dihydrolipoyllysine-residue (2-methylpropanoyl)transferase] S-(3-methylbutanoyl)dihydrolipoyllysine + CO2 (R01702, EC 1.2.4.4). Catalysed by 2-oxoisovalerate dehydrogenase E1 component subunit alpha: bckdha.
- L-Arginine <=> N(omega)-Hydroxyarginine. L-Arginine + Oxygen + NADPH + H+ <=> N(omega)-Hydroxyarginine + NADP+ + H2O (R00558, EC 1.14.13.39). Catalysed by nitric-oxide synthase, brain: nos1 (144518568).
- N(omega)-Hydroxyarginine <=> Nitric oxide. NADPH + 2 N(omega)-Hydroxyarginine + 2 Oxygen + H+ <=> NADP+ + 2 Nitric oxide + 2 L-Citrulline + 2 H2O (R00111, EC 1.14.13.39). Catalysed by nitric-oxide synthase, brain: nos1.
- 4-Guanidinobutanoate <=> 4-Aminobutanoate. L-Arginine + 4-Aminobutanoate <=> L-Ornithine + 4-Guanidinobutanoate (R01989, EC 2.1.4.1). Catalysed by glycine amidinotransferase: gatm.
- 4-Aminobutanoate <=> Homocarnosine. Homocarnosine + H2O <=> 4-Aminobutanoate + L-Histidine (R01992, EC 3.4.13.18). Catalysed by cytosolic nonspecific dipeptidase: cndp2.
- D-Arginine <=> 5-Guanidino-2-oxopentanoate. D-Arginine + H2O + Oxygen <=> 5-Guanidino-2-oxopentanoate + Ammonia + Hydrogen peroxide (R02923, EC 1.4.3.3). Catalysed by D-amino-acid oxidase: 144518209.
- L-Citrulline <=> L-Arginine. 2 L-Arginine + 4 Oxygen + 3 NADPH + 3 H+ <=> 2 Nitric oxide + 2 L-Citrulline + 3 NADP+ + 4 H2O (R00557, EC 1.14.13.39). Catalysed by nitric-oxide synthase, brain: nos1.
- Pyridoxal phosphate <=> Pyridoxamine phosphate. Pyridoxamine phosphate + H2O + Oxygen <=> Pyridoxal phosphate + Ammonia + Hydrogen peroxide (R00277, EC 1.4.3.5). Catalysed by pyridoxamine 5'-phosphate oxidase: pnpo.
- Pyridoxamine phosphate <=> Pyridoxamine. Pyridoxamine + Orthophosphate <=> Pyridoxamine phosphate + H2O (R02494, EC 3.1.3.74). Catalysed by pyridoxal phosphatase: pdxp.
- D-Gluconic acid <=> D-Glucono-1,5-lactone. D-Glucono-1,5-lactone + H2O <=> D-Gluconic acid (R01519, EC 3.1.1.17). Catalysed by gluconolactonase: rgn.
- Tryptamine <=> Indole-3-acetaldehyde. Tryptamine + H2O + Oxygen <=> Indole-3-acetaldehyde + Ammonia + Hydrogen peroxide (R02173, EC 1.4.3.4). Catalysed by monoamine oxidase: maoa.
- Pregnenolone <=> 3beta-Hydroxypregn-5-en-20-one sulfate. Pregnenolone + Sulfate <=> 3beta-Hydroxypregn-5-en-20-one sulfate + H2O (R08942, EC 3.1.6.2). Catalysed by steryl-sulfatase: sts.
- 11beta-Hydroxyandrost-4-ene-3,17-dione <=> Adrenosterone. 11beta-Hydroxyandrost-4-ene-3,17-dione + NADP+ <=> Adrenosterone + NADPH + H+ (R04758, EC 1.1.1.146). Catalysed by corticosteroid 11-beta-dehydrogenase isozyme 1: hsd11b1la.
- Dehydroepiandrosterone <=> Dehydroepiandrosterone sulfate. Dehydroepiandrosterone sulfate + H2O <=> Dehydroepiandrosterone + Sulfate (R03404, EC 3.1.6.2). Catalysed by steryl-sulfatase: sts.
- Estrone <=> Estradiol-17beta. Estradiol-17beta + NAD+ <=> Estrone + NADH + H+ (R02352, EC 1.1.1.62). Catalysed by 17beta-estradiol 17-dehydrogenase: hsd17b1 (144530714); 17beta-estradiol 17-dehydrogenase / very-long-chain 3-oxoacyl-CoA reductase: hsd17b12a (144521925), hsd17b12b (144526876); 17beta-estradiol 17-dehydrogenase / 3alpha(17beta)-hydroxysteroid dehydrogenase (NAD+) / 3-oxoacyl-[acyl-carrier protein] reductase alpha subunit: hsd17b8.
- Estriol <=> 16alpha-Hydroxyestrone. Estriol + NAD+ <=> 16alpha-Hydroxyestrone + NADH + H+ (R04681, EC 1.1.1.62). Catalysed by 17beta-estradiol 17-dehydrogenase: hsd17b1; 17beta-estradiol 17-dehydrogenase / very-long-chain 3-oxoacyl-CoA reductase: hsd17b12a, hsd17b12b; 17beta-estradiol 17-dehydrogenase / 3alpha(17beta)-hydroxysteroid dehydrogenase (NAD+) / 3-oxoacyl-[acyl-carrier protein] reductase alpha subunit: hsd17b8.
- Estriol <=> 16alpha-Hydroxyestrone. Estriol + NADP+ <=> 16alpha-Hydroxyestrone + NADPH + H+ (R04682, EC 1.1.1.62). Catalysed by 17beta-estradiol 17-dehydrogenase: hsd17b1; 17beta-estradiol 17-dehydrogenase / very-long-chain 3-oxoacyl-CoA reductase: hsd17b12a, hsd17b12b; 17beta-estradiol 17-dehydrogenase / 3alpha(17beta)-hydroxysteroid dehydrogenase (NAD+) / 3-oxoacyl-[acyl-carrier protein] reductase alpha subunit: hsd17b8.
- Estrone <=> Estradiol-17beta. Estradiol-17beta + NADP+ <=> Estrone + NADPH + H+ (R02353, EC 1.1.1.62). Catalysed by 17beta-estradiol 17-dehydrogenase: hsd17b1; 17beta-estradiol 17-dehydrogenase / very-long-chain 3-oxoacyl-CoA reductase: hsd17b12a, hsd17b12b; 17beta-estradiol 17-dehydrogenase / 3alpha(17beta)-hydroxysteroid dehydrogenase (NAD+) / 3-oxoacyl-[acyl-carrier protein] reductase alpha subunit: hsd17b8.
- Estrone <=> 16alpha-Hydroxyestrone. Estrone + H+ + Oxygen + NADPH <=> 16alpha-Hydroxyestrone + NADP+ + H2O (R02356, EC 1.14.14.1). Catalysed by cytochrome P450 family 3 subfamily A: 144534499.
- Thymidine <=> dTMP. ATP + Thymidine <=> ADP + dTMP (R01567, EC 2.7.1.21). Catalysed by thymidine kinase: tk1 (144534969).
- dTTP <=> dTMP. dTTP + H2O <=> dTMP + Diphosphate (R11323, EC 3.6.1.9). Catalysed by ectonucleotide pyrophosphatase/phosphodiesterase family member 1/3: 144529255.
- Thymidine <=> dTMP. dTMP + H2O <=> Thymidine + Orthophosphate (R01569, EC 3.1.3.5, 3.1.3.89). Catalysed by 5'-nucleotidase: nt5c1aa, 144531364, nt5c2a, 144533410, nt5c2b, 144535603, nt5m; 5'-deoxynucleotidase: hddc2.
- (GalNAc)1 (GlcNAc)1 (Ser/Thr)1 <=> (Gal)1 (GalNAc)1 (GlcNAc)1 (Ser/Thr)1. UDP-D-galactose + G00031 <=> UDP + G00032 (R07628, EC 2.4.1.-). Catalysed by beta-1,4-galactosyltransferase 5: b4galt5.
- Maltose <=> D-Glucose. Maltose + H2O <=> 2 D-Glucose (R00028, EC 3.2.1.20). Catalysed by lysosomal alpha-glucosidase: gaa2; neutral alpha-glucosidase C: ganc.
- 6-Pyruvoyltetrahydropterin <=> 6-Lactoyl-5,6,7,8-tetrahydropterin. 6-Lactoyl-5,6,7,8-tetrahydropterin + NADP+ <=> 6-Pyruvoyltetrahydropterin + NADPH + H+ (R04285, EC 1.1.1.184, 1.1.1.21). Catalysed by aldehyde reductase: 144537735; carbonyl reductase 1: cbr1 (144531950).
- Tetrahydrobiopterin <=> Dihydrobiopterin. Dihydrobiopterin + NADH + H+ <=> Tetrahydrobiopterin + NAD+ (R01793, EC 1.5.1.34). Catalysed by dihydropteridine reductase: qdpra (144524102).
- 7,8-Dihydrobiopterin <=> Sepiapterin. 7,8-Dihydrobiopterin + NADP+ <=> Sepiapterin + NADPH + H+ (R02975, EC 1.1.1.184). Catalysed by carbonyl reductase 1: cbr1.
- Tetrahydrobiopterin <=> Dihydrobiopterin. Dihydrobiopterin + NADPH + H+ <=> Tetrahydrobiopterin + NADP+ (R01794, EC 1.5.1.34). Catalysed by dihydropteridine reductase: qdpra.
- Tetrahydrobiopterin <=> 4a-Hydroxytetrahydrobiopterin. L-Tyrosine + Tetrahydrobiopterin + Oxygen <=> 3,4-Dihydroxy-L-phenylalanine + 4a-Hydroxytetrahydrobiopterin (R07212, EC 1.14.16.2). Catalysed by tyrosine 3-monooxygenase: th2, th.
- Tetrahydrobiopterin <=> 4a-Hydroxytetrahydrobiopterin. L-Tryptophan + Tetrahydrobiopterin + Oxygen <=> 5-Hydroxy-L-tryptophan + 4a-Hydroxytetrahydrobiopterin (R07213, EC 1.14.16.4). Catalysed by tryptophan 5-monooxygenase: tph2, tph1a.
- Tetrahydrobiopterin <=> 6-(1'-Hydroxy-2'-oxopropyl)-tetrahydropterin. Tetrahydrobiopterin + NADP+ <=> 6-(1'-Hydroxy-2'-oxopropyl)-tetrahydropterin + NADPH + H+ (R11764, EC 1.1.1.21). Catalysed by aldehyde reductase: 144537735.
- Tetrahydrobiopterin <=> 7,8-Dihydrobiopterin. Tetrahydrobiopterin + NADP+ <=> 7,8-Dihydrobiopterin + NADPH + H+ (R11765, EC 1.5.1.3). Catalysed by dihydrofolate reductase: dhfr.
- Tyramine <=> 4-Hydroxyphenylacetaldehyde. Tyramine + H2O + Oxygen <=> 4-Hydroxyphenylacetaldehyde + Ammonia + Hydrogen peroxide (R02382, EC 1.4.3.21, 1.4.3.4). Catalysed by monoamine oxidase: maoa; primary-amine oxidase: aoc2.
- Very-long-chain acyl-CoA <=> Very-long-chain trans-2,3-dehydroacyl-CoA. Very-long-chain acyl-CoA + NADP+ <=> Very-long-chain trans-2,3-dehydroacyl-CoA + NADPH + H+ (R10828, EC 1.3.1.93). Catalysed by very-long-chain enoyl-CoA reductase: tecra (144530214), tecrb (144535624), tecrl2a (144537154).
- 1,3-Diaminopropane <=> 3-Aminopropanal. 1,3-Diaminopropane + Oxygen + H2O <=> 3-Aminopropanal + Ammonia + Hydrogen peroxide (R03139, EC 1.4.3.21). Catalysed by primary-amine oxidase: aoc2.
- Sphinganine <=> Sphinganine 1-phosphate. ATP + Sphinganine <=> ADP + Sphinganine 1-phosphate (R02976, EC 2.7.1.91). Catalysed by sphingosine kinase: sphk2, sphk1.
- Sphinganine 1-phosphate <=> Ethanolamine phosphate. Sphinganine 1-phosphate <=> Ethanolamine phosphate + Hexadecanal (R02464, EC 4.1.2.27). Catalysed by sphinganine-1-phosphate aldolase: sgpl1.
- Sphinganine <=> Dihydroceramide. Dihydroceramide + H2O <=> Fatty acid + Sphinganine (R06518, EC 3.5.1.23). Catalysed by dihydroceramidase: acer3 (144528309); acid ceramidase: asah1b.
- Sphinganine <=> Sphinganine 1-phosphate. Sphinganine 1-phosphate + H2O <=> Sphinganine + Orthophosphate (R06520, EC 3.1.3.4). Catalysed by phospholipid phosphatase: 144518380, plpp2b, plpp3, 144526865, ppap2d, plpp1a, 144535360.
- Phytosphingosine <=> Phytoceramide. Phytoceramide + H2O <=> Fatty acid + Phytosphingosine (R06528, EC 3.5.1.23). Catalysed by acid ceramidase: asah1b.
- N-Acylsphingosine <=> Sphingosine. Acyl-CoA + Sphingosine <=> CoA + N-Acylsphingosine (R01496, EC 2.3.1.299). Catalysed by sphingoid base N-stearoyltransferase: cers1.
- Sphingosine <=> Sphingosine 1-phosphate. Sphingosine 1-phosphate + H2O <=> Sphingosine + Orthophosphate (R06521, EC 3.1.3.4). Catalysed by phospholipid phosphatase: 144518380, plpp2b, plpp3, 144526865, ppap2d, plpp1a, 144535360.
- Sphingosine <=> Psychosine. Psychosine + H2O <=> D-Galactose + Sphingosine (R13179, EC 3.2.1.46). Catalysed by galactosylceramidase: galcb (144534912).
- N-Acylsphingosine <=> Glucosylceramide. Glucosylceramide + H2O <=> D-Glucose + N-Acylsphingosine (R01498, EC 3.2.1.45). Catalysed by glucosylceramidase: gba1 (144519600); non-lysosomal glucosylceramidase: gba2 (144534240).
